One subsystem of 640132.3 (emmamglass/ProbioticsAndWomensHealth), a genome-scale metabolic model of Segniliparus rotundus DSM 44985: 8 reactions and 16 genes.
The model file names no subsystems; reactions are grouped by the subsystem or pathway that their identifiers have in BiGG, VMH, KEGG or MetaCyc, so a group may be only a fragment of its pathway.
Identifiers like stri:C7M71_007320 are KEGG genes, often of other species, which seem to stand in for this genome's matching genes.

reaction | equation | compartment | EC | gene rule | PMID
limonene,NADPH:oxygen oxidoreductase | (+)-Limonene + NADPH + O2 + H+ → Limonene oxide + H2O + NADP | cytosol | 1.14.13.107 | stri:C7M71_007320 | -
(S)-limonene,NADH:oxygen oxidoreductase | Limonene + NADH + O2 + H+ → (4S)-Limonene-1,2-epoxide + H2O + NAD | cytosol | 1.14.13.107 | stri:C7M71_007320 | -
Limonene 1,2-Monooxygenase | NADH + O2 + H+ + (+)-Limonene → H2O + NAD + Limonene oxide | cytosol | 1.14.13.107 | stri:C7M71_007320 | -
(S)-limonene,NADPH:oxygen oxidoreductase | NADPH + O2 + H+ + Limonene → H2O + NADP + (4S)-Limonene-1,2-epoxide | cytosol | 1.14.13.107 | stri:C7M71_007320 | -
Aldehyde:NAD+ oxidoreductase | Perillaldehyde + H2O + NAD ⇌ Perillic acid + NADH + 2 H+ | cytosol | 1.2.1.3 | sma:SAVERM_2579 or srt:Srot_1937 or srt:Srot_1892 | -
cis-2-Methyl-5-isopropylhexa-2,5-dienoyl-CoA hydro-lyase | cis-2-Methyl-5-isopropylhexa-2,5-dienoyl-CoA + H2O ⇌ 3-Hydroxy-2,6-dimethyl-5-methylene-heptanoyl-CoA | cytosol | 4.2.1.17 | srt:Srot_2410 or goc:CXX93_17400 or srt:Srot_2079 or nfr:ERS450000_05626 or srt:Srot_2824 or srt:Srot_0314 or srt:Srot_2536 | -
trans-2-Methyl-5-isopropylhexa-2,5-dienoyl-CoA hydro-lyase | trans-2-Methyl-5-isopropylhexa-2,5-dienoyl-CoA + H2O ⇌ 3-Hydroxy-2,6-dimethyl-5-methylene-heptanoyl-CoA | cytosol | 4.2.1.17 | srt:Srot_2410 or goc:CXX93_17400 or srt:Srot_2079 or nfr:ERS450000_05626 or srt:Srot_2824 or srt:Srot_0314 or srt:Srot_2536 | -
4-isopropenyl-7-methyloxepan-2-one lactonohydrolase | (4S,7R)-4-Isopropenyl-7-methyl-2-oxo-oxepanone + H2O → (3S)-6-Hydroxy-3-isopropenyl-heptanoate + H+ | cytosol | 3.1.1.83 | srt:Srot_2645 or lmoi:VV02_08280 or srt:Srot_2644 or brc:BCCGELA001_30945 or mid:MIP_04719 | -

Genes: stri:C7M71_007320, sma:SAVERM_2579, srt:Srot_1937, srt:Srot_1892, srt:Srot_2410, goc:CXX93_17400, srt:Srot_2079, nfr:ERS450000_05626, srt:Srot_2824, srt:Srot_0314, srt:Srot_2536, srt:Srot_2645, lmoi:VV02_08280, srt:Srot_2644, brc:BCCGELA001_30945, mid:MIP_04719

Subsystem: Limonene and pinene degradation